Gut microbiome atlas model msp_0299: Taurine and hypotaurine metabolism
Organism: [Eubacterium] ramulus (metagenomic species pangenome msp_0299)
3 reactions.
The model file names no subsystems; reactions are grouped by the subsystem or pathway that their identifiers have in BiGG, VMH, KEGG or MetaCyc, so a group may be only a fragment of its pathway.

1. Acetyl-CoA:orthophosphate acetyltransferase, EC 2.3.1.8
   Phosphate + Acetyl-CoA + H+ ⇌ CoA + Acetylphosphate  (cytosol)

2. ATP:acetate phosphotransferase, EC 2.7.2.1, 2.7.2.15
   ADP + Acetylphosphate → ATP + Acetate + H+  (cytosol)

3. Taurine:2-oxoglutarate aminotransferase, EC 2.6.1.55
   2-Oxoglutarate + Taurine ⇌ L-Glutamate + Sulfoacetaldehyde  (cytosol)